AGORA2 Bacillus cereus VD115: Beta-alanine metabolism
Organism: Bacillus cereus VD115
10 reactions and 23 genes.

1. 2,3-diaminopropanoate ammonia-lyase (23DAPAL)
   2,3-diaminopropionate + H2O <-> 2 Ammonium + Pyruvate  (cytosol)
   Genes: WP_000634741.1

2. B-alanine-pyruvate aminotransferase (APATr), EC 2.6.1.18
   beta-alanine + Pyruvate <-> L-alanine + 3-oxopropanoate  (cytosol)
   Genes: WP_000648375.1 or WP_050552546.1

3. N-(D-1-carboxyethyl)-beta-alanine:NAD+ oxidoreductase(beta-alanine-forming) (CEBALAOR)
   beta-Alanopine + H2O + NAD+ <-> beta-alanine + H+ + NADH + Pyruvate  (cytosol)
   Genes: IIO_RS29820 or WP_000637202.1 or IIO_RS13895

4. N-Acetyl-beta-alanine amidohydrolase (NABALAAH)
   H2O + N-Acetyl-beta-alanine <-> Acetate + beta-alanine  (cytosol)
   Genes: IIO_RS04590 or WP_000856953.1

5. 3-Hydroxyisobutyryl-Coenzyme A Hydrolase (3HPCOAHYD), EC 3.1.2.4
   3-hydroxypropanoyl-CoA(4-) + H2O -> 3-hydroxypropionate + CoA + H+  (cytosol)
   Genes: WP_000138561.1 or IIO_RS13375

6. Aminobutyraldehyde Dehydrogenase (ABUTD), EC 1.2.1.-, 1.2.1.19, 1.2.1.3
   4-Aminobutanal + H2O + NAD+ -> 4-Aminobutanoate + 2 H+ + NADH  (cytosol)
   Genes: (WP_000716470.1 or WP_000028368.1 or IIO_RS07585 or IIO_RS18670) or (IIO_RS12965 or WP_000414857.1 or IIO_RS06220 or WP_000037432.1)

7. 4-Aminobutyraldehyde:nad[c]+ oxidoreductase (ABUTR), EC 1.2.1.3
   4-Aminobutanal + H2O + NADP+ <-> 4-Aminobutanoate + 2 H+ + NADPH  (cytosol)
   Genes: WP_000716470.1 or IIO_RS18670 or IIO_RS07585 or WP_000028368.1

8. Aspartate 1-Decarboxylase (ASP1DC), EC 4.1.1.11, 4.1.1.15
   L-aspartate + H+ -> beta-alanine + CO2  (cytosol)
   Genes: 1053230.3.3580.peg

9. beta-Alanyl-CoA cmmonia-lyase (BACOAAL)
   beta-Alanyl-CoA <-> H+ + Ammonium + acryloyl-CoA(4-)  (cytosol)
   Genes: WP_000813953.1 or WP_000041274.1 or IIO_RS01575 or IIO_RS07610

10. Beta-Aminopropion Aldehyde:NAD+ Oxidoreductase (BAMPPALDOX)
   beta-Aminopropion aldehyde + H2O + NAD+ -> beta-alanine + 2 H+ + NADH  (cytosol)
   Genes: WP_000028368.1 or IIO_RS07585 or IIO_RS18670 or WP_000716470.1

Genes: WP_000634741.1, WP_000138561.1, IIO_RS13375, WP_000716470.1, WP_000028368.1, IIO_RS07585, IIO_RS18670, IIO_RS12965, WP_000414857.1, IIO_RS06220, WP_000037432.1, WP_000648375.1, WP_050552546.1, 1053230.3.3580.peg, WP_000813953.1, WP_000041274.1, IIO_RS01575, IIO_RS07610, IIO_RS29820, WP_000637202.1, IIO_RS13895, IIO_RS04590, WP_000856953.1